FOLATE-SYN-GS1 in an organism or community that the file does not name
Subsystem of TRUNC_100 (petemeng/metagenomics-best-practices), a genome-scale metabolic model of an organism or community that the file does not name. It holds 21 reactions and 8 genes.

reaction | equation | compartment | EC | gene rule | PMID
rxn00299_c0: GTP 7,8-8,9-dihydrolase | H2O + GTP → 2 H+ + Formate + 7,8-Dihydroneopterin 3'-triphosphate | cytosol | 3.5.4.16 | TRUNC_100__k141_40894_15 | -
rxn03419_c0: formamidopyrimidine nucleoside triphosphate amidohydrolase | H2O + Formamidopyrimidine nucleoside triphosphate ⇌ H+ + Formate + 2,5-Diaminopyrimidine nucleoside triphosphate | cytosol | 3.5.4.16 | TRUNC_100__k141_40894_15 | -
rxn03421_c0: 2,5-Diaminopyrimidine nucleoside triphosphate mutase | 2,5-Diaminopyrimidine nucleoside triphosphate ⇌ 2,5-Diamino-6-(5'-triphosphoryl-3',4'-trihydroxy-2'-oxopentyl)- amino-4-oxopyrimidine | cytosol | 3.5.4.16 | TRUNC_100__k141_40894_15 | -
rxn03174_c0: 2-Amino-4-hydroxy-6-(erythro-1,2,3-trihydroxypropyl) dihydropteridine triphosphate hydrolase | 2,5-Diamino-6-(5'-triphosphoryl-3',4'-trihydroxy-2'-oxopentyl)- amino-4-oxopyrimidine → H2O + 7,8-Dihydroneopterin 3'-triphosphate | cytosol | 3.5.4.16 | TRUNC_100__k141_40894_15 | -
rxn03167_c0: 2-Amino-4-hydroxy-6-(erythro-1,2,3-trihydroxypropyl) dihydropteridine triphosphate phosphohydrolase (alkaline optimum) | 3 H2O + 7,8-Dihydroneopterin 3'-triphosphate → 2 H+ + 3 Phosphate + Dihydroneopterin | cytosol | 3.1.3.2, 3.1.3.1 | TRUNC_100__k141_10972_19 or TRUNC_100__k141_22184_5 | -
rxn02504_c0: 2-amino-4-hydroxy-6-(D-erythro-1,2,3-trihydroxypropyl)-7,8-dihydropteridine glycolaldehyde-lyase | Dihydroneopterin → Glycolaldehyde + 6-hydroxymethyl dihydropterin | cytosol | 4.1.2.25 | - | -
rxn02200_c0: 2-amino-4-hydroxy-6-hydroxymethyl-7,8-dihydropteridine:4-aminobenzoate 2-amino-4-hydroxydihydropteridine-6-methenyltransferase | ABEE + 6-hydroxymethyl dihydropterin → H2O + Dihydropteroate | cytosol | 2.5.1.15 | TRUNC_100__k141_48689_10 | -
rxn01603_c0: 7,8-dihydropteroate:L-glutamate ligase (ADP-forming) | ATP + L-Glutamate + Dihydropteroate → H+ + ADP + Phosphate + Dihydrofolate | cytosol | 6.3.2.12 | TRUNC_100__k141_21507_14 | -
rxn00684_c0: 5,6,7,8-Tetrahydrofolate:NAD+ oxidoreductase | NAD + Tetrahydrofolate ⇌ H+ + NADH + Dihydrofolate | cytosol | 1.5.1.3 | TRUNC_100__k141_38121_41 or TRUNC_100__k141_39143_13 or TRUNC_100__k141_40894_13 | -
rxn00686_c0: 5,6,7,8-Tetrahydrofolate:NADP+ oxidoreductase | NADP + Tetrahydrofolate ⇌ H+ + NADPH + Dihydrofolate | cytosol | 1.5.1.3 | TRUNC_100__k141_38121_41 or TRUNC_100__k141_39143_13 or TRUNC_100__k141_40894_13 | -
rxn01601_c0: Dihydrofolate:NAD+ oxidoreductase | NAD + Dihydrofolate ⇌ H+ + NADH + Folate | cytosol | 1.5.1.3 | TRUNC_100__k141_38121_41 or TRUNC_100__k141_39143_13 or TRUNC_100__k141_40894_13 | -
rxn01602_c0: Dihydrofolate:NADP+ oxidoreductase | H+ + NADPH + Folate → NADP + Dihydrofolate | cytosol | 1.5.1.3 | TRUNC_100__k141_38121_41 or TRUNC_100__k141_39143_13 or TRUNC_100__k141_40894_13 | -
rxn12649_c0: 5,6,7,8-tetrahydrofolate:NADP+ oxidoreductase | 2 H+ + 2 NADPH + Folate → 2 NADP + Tetrahydrofolate | cytosol | 1.5.1.3 | TRUNC_100__k141_38121_41 or TRUNC_100__k141_39143_13 or TRUNC_100__k141_40894_13 | -
rxn14120_c0: 5,6,7,8-Tetrahydrofolate:NAD+ oxidoreductase | 2 H+ + 2 NADH + Folate → 2 NAD + Tetrahydrofolate | cytosol | 1.5.1.3 | TRUNC_100__k141_38121_41 or TRUNC_100__k141_39143_13 or TRUNC_100__k141_40894_13 | -
rxn00302_c0: GTP 8,9-hydrolase | H2O + GTP → H+ + Formamidopyrimidine nucleoside triphosphate | cytosol | 3.5.4.16 | TRUNC_100__k141_40894_15 | -
rxn00743_c0: Glycerone phosphate phosphohydrolase (alkaline optimum) | H2O + Glycerone-phosphate → Phosphate + Glycerone | cytosol | 3.1.3.2, 3.1.3.1 | TRUNC_100__k141_10972_19 or TRUNC_100__k141_22184_5 | -
rxn01210_c0: 10-Formyltetrahydrofolate:L-glutamate ligase (ADP-forming) | ATP + L-Glutamate + 10-Formyltetrahydrofolate → H+ + ADP + Phosphate + 10-Formyl-THF-L-glutamate | cytosol | 6.3.2.12 | TRUNC_100__k141_21507_14 | -
rxn01539_c0: thiamin monophosphate phosphohydrolase | H2O + Thiamine phosphate → Phosphate + Thiamin | cytosol | 3.1.3.2, 3.1.3.1 | TRUNC_100__k141_10972_19 or TRUNC_100__k141_22184_5 | -
rxn02166_c0: 4-Nitrophenyl phosphate phosphohydrolase | H2O + 4-Nitrophenyl phosphate → Phosphate + PNP | cytosol | 3.1.3.2, 3.1.3.1 | TRUNC_100__k141_10972_19 or TRUNC_100__k141_22184_5 | -
rxn02201_c0: 2-amino-4-hydroxy-6-hydroxymethyl-7,8-dihydropteridine-diphosphate:4-aminobenzoate 2-amino-4-hydroxydihydropteridine-6-methenyltransferase | ABEE + 2-Amino-4-hydroxy-6-hydroxymethyl-7-8-dihydropteridinediphosphate → H+ + PPi + Dihydropteroate | cytosol | 2.5.1.15 | TRUNC_100__k141_48689_10 | -
rxn25123_c0: alkaline phosphatase | H2O + ethylphosphate → Phosphate + Ethanol | cytosol | 3.1.3.2, 3.1.3.1 | TRUNC_100__k141_10972_19 or TRUNC_100__k141_22184_5 | -

Genes: TRUNC_100__k141_40894_15, TRUNC_100__k141_38121_41, TRUNC_100__k141_39143_13, TRUNC_100__k141_40894_13, TRUNC_100__k141_10972_19, TRUNC_100__k141_22184_5, TRUNC_100__k141_21507_14, TRUNC_100__k141_48689_10